Pathway: Glycerolipid metabolism - Micromonospora sp. FIMYZ51
KEGG pathway micf00561
Organism: Micromonospora sp. FIMYZ51 (Prokaryotes > Bacteria > Actinomycetota > Micromonospora)
Genes are placed on KEGG's reference pathway by orthology. The organism may not use every step.
Only part of this genome's gene assignments is listed here.
Class: Metabolism > Lipid metabolism

[Reactions]
  1-Acyl-sn-glycerol 3-phosphate => Phosphatidate. Phosphatidate + CoA <=> 1-Acyl-sn-glycerol 3-phosphate + Acyl-CoA (R02241, EC 2.3.1.51). Catalysed by 1-acyl-sn-glycerol-3-phosphate acyltransferase: QQG74_07150, QQG74_25375.
  Glycerol => sn-Glycerol 3-phosphate. ATP + Glycerol <=> ADP + sn-Glycerol 3-phosphate (R00847, EC 2.7.1.30). Catalysed by glycerol kinase: glpK (QQG74_17720).
  1,2-Diacyl-sn-glycerol => Phosphatidate. ATP + 1,2-Diacyl-sn-glycerol <=> ADP + Phosphatidate (R02240, EC 2.7.1.107). Catalysed by diacylglycerol kinase (ATP): QQG74_17840.
  D-Glyceraldehyde <=> D-Glycerate. D-Glyceraldehyde + NAD+ + H2O <=> D-Glycerate + NADH + H+ (R01752, EC 1.2.1.3). Catalysed by aldehyde dehydrogenase (NAD+): QQG74_04265.
  Acyl-[acyl-carrier protein] => Acyl phosphate. Acyl-[acyl-carrier protein] + Orthophosphate <=> Acyl phosphate + Acyl-carrier protein (R12240, EC 2.3.1.274). Catalysed by phosphate acyltransferase: QQG74_07265.
